One subsystem of Nitrosomonas_0 (cgj-tang/MAMBO_MCMC_run), a genome-scale metabolic model of Nitrosomonas europaea ATCC 19718: 6 reactions and 4 genes.
The model file names no subsystems; reactions are grouped by the subsystem or pathway that their identifiers have in BiGG, VMH, KEGG or MetaCyc, so a group may be only a fragment of its pathway.

1. UTP:D-Tagatose 6-phosphate 1-phosphotransferase, EC 2.7.1.11
   UTP + D-Tagatose 6-phosphate <=> UDP + H+ + D-Tagatose 1,6-biphosphate  (cytosol_0)
   Genes: fig|228410.6.peg.78

2. CTP:D-Tagatose 6-phosphate 1-phosphotransferase, EC 2.7.1.11
   CTP + D-Tagatose 6-phosphate <=> H+ + CDP + D-Tagatose 1,6-biphosphate  (cytosol_0)
   Genes: fig|228410.6.peg.78

3. ATP:D-tagatose-6-phosphate 1-phosphotransferase, EC 2.7.1.11, 2.7.1.144, 2.7.1.56
   ATP + D-Tagatose 6-phosphate <=> ADP + H+ + D-Tagatose 1,6-biphosphate  (cytosol_0)
   Genes: fig|228410.6.peg.78

4. ITP:D-Tagatose 6-phosphate 1-phosphotransferase, EC 2.7.1.11
   ITP + D-Tagatose 6-phosphate <=> H+ + IDP + D-Tagatose 1,6-biphosphate  (cytosol_0)
   Genes: fig|228410.6.peg.78

5. UDPglucose 4-epimerase, EC 5.1.3.2
   UDP-glucose <=> UDP-galactose  (cytosol_0)
   Genes: (fig|228410.6.peg.559) or (fig|228410.6.peg.763)

6. 2 dehydro 3 deoxy D galactonate 6 phosphate D glyceraldehyde 3 phosphate lyase pyruvate forming, EC 4.1.2.21, 4.1.2.55
   2-Dehydro-3-deoxy-D-galactonate 6-phosphate <=> Pyruvate + Glyceraldehyde3-phosphate  (cytosol_0)
   Genes: fig|228410.6.peg.250

Genes: fig|228410.6.peg.78, fig|228410.6.peg.559, fig|228410.6.peg.763, fig|228410.6.peg.250

Subsystem: Galactose metabolism